# Biosynthesis of cofactors - Neptunomonas concharum (part 1 of 2)
KEGG pathway ncu01240
Organism: Neptunomonas concharum (Prokaryotes > Bacteria > other Gammaproteobacteria > Neptunomonas)
The steps and any description are KEGG's general ones. This genome's genes are matched to them by orthology.
Class: Pathway map

Heme biosynthesis, plants and bacteria, glutamate => heme (module M00121, complete in this genome):
1. L-Glutamate => L-Glutamyl-tRNA(Glu). tRNA(Glu) + L-Glutamate + ATP <=> L-Glutamyl-tRNA(Glu) + Diphosphate + AMP (R05578, EC 6.1.1.17). Catalysed by glutamyl-tRNA synthetase: F0U83_10485.
2. L-Glutamyl-tRNA(Glu) => (S)-4-Amino-5-oxopentanoate. L-Glutamyl-tRNA(Glu) + NADPH + H+ <=> (S)-4-Amino-5-oxopentanoate + tRNA(Glu) + NADP+ (R04109, EC 1.2.1.70). Catalysed by glutamyl-tRNA reductase: F0U83_14510.
3. (S)-4-Amino-5-oxopentanoate => 5-Aminolevulinate. 5-Aminolevulinate <=> (S)-4-Amino-5-oxopentanoate (R02272, EC 5.4.3.8). Catalysed by glutamate-1-semialdehyde 2,1-aminomutase: hemL (F0U83_15100).
4. 5-Aminolevulinate => Porphobilinogen. 2 5-Aminolevulinate <=> Porphobilinogen + 2 H2O (R00036, EC 4.2.1.24). Catalysed by porphobilinogen synthase: hemB (F0U83_00905).
5. Porphobilinogen => Hydroxymethylbilane. 4 Porphobilinogen + H2O <=> Hydroxymethylbilane + 4 Ammonia (R00084, EC 2.5.1.61). Catalysed by hydroxymethylbilane synthase: hemC (F0U83_16050).
6. Hydroxymethylbilane => Uroporphyrinogen III. Hydroxymethylbilane <=> Uroporphyrinogen III + H2O (R03165, EC 4.2.1.75). Catalysed by uroporphyrinogen-III synthase: F0U83_16055.
7. Uroporphyrinogen III => Coproporphyrinogen III. Uroporphyrinogen III <=> Coproporphyrinogen III + 4 CO2 (R03197, EC 4.1.1.37). Catalysed by uroporphyrinogen decarboxylase: hemE (F0U83_01835).
8. Coproporphyrinogen III => Protoporphyrinogen IX. Coproporphyrinogen III + Oxygen <=> Protoporphyrinogen IX + 2 CO2 + 2 H2O (R03220, EC 1.3.3.3). Catalysed by coproporphyrinogen III oxidase: hemF (F0U83_00130). Alternatively: Coproporphyrinogen III + 2 S-Adenosyl-L-methionine <=> Protoporphyrinogen IX + 2 CO2 + 2 L-Methionine + 2 5'-Deoxyadenosine (R06895, EC 1.3.98.3). Catalysed by oxygen-independent coproporphyrinogen III oxidase: hemN (F0U83_10800).
9. Protoporphyrinogen IX => Protoporphyrin. Protoporphyrinogen IX + 3 Acceptor <=> Protoporphyrin + 3 Reduced acceptor (R12605, EC 1.3.99.-). Catalysed by protoporphyrinogen IX oxidase: F0U83_01675.
10. Protoporphyrin => Heme. Protoporphyrin + Fe2+ <=> Heme + 2 H+ (R00310, EC 4.98.1.1). Catalysed by protoporphyrin/coproporphyrin ferrochelatase: F0U83_14345.

Cobalamin biosynthesis, cobyrinate a,c-diamide => cobalamin (module M00122, complete in this genome):
1. Cob(II)yrinate a,c diamide => Adenosyl cobyrinate a,c diamide. 2 ATP + 2 Cob(II)yrinate a,c diamide + [Reduced NADPH---hemoprotein reductase] <=> 2 Triphosphate + 2 Adenosyl cobyrinate a,c diamide + [Oxidized NADPH---hemoprotein reductase] (R12184, EC 2.5.1.17). Catalysed by cob(I)alamin adenosyltransferase: F0U83_12305; cob(I)alamin adenosyltransferase: cobO (F0U83_08470).
2. Adenosyl cobyrinate a,c diamide => Adenosyl cobyrinate hexaamide. Adenosyl cobyrinate a,c diamide + 4 L-Glutamine + 4 ATP + 4 H2O <=> Adenosyl cobyrinate hexaamide + 4 L-Glutamate + 4 Orthophosphate + 4 ADP (R05225, EC 6.3.5.10). Catalysed by adenosylcobyric acid synthase: F0U83_08450.
3. Adenosyl cobyrinate hexaamide => Adenosyl cobinamide. ATP + Adenosyl cobyrinate hexaamide + (R)-1-Aminopropan-2-ol <=> ADP + Orthophosphate + Adenosyl cobinamide (R07302, EC 6.3.1.10). Catalysed by cobalamin biosynthesis protein CobC: F0U83_08455; adenosylcobinamide-phosphate synthase: F0U83_08460.
4. Adenosyl cobinamide => Adenosyl cobinamide phosphate. Adenosyl cobinamide + ATP <=> Adenosyl cobinamide phosphate + ADP (R05221, EC 2.7.1.156). Catalysed by adenosylcobinamide kinase / adenosylcobinamide-phosphate guanylyltransferase: cobU (F0U83_08445). Alternatively: Adenosyl cobinamide + GTP <=> Adenosyl cobinamide phosphate + GDP (R06558, EC 2.7.1.156). Catalysed by adenosylcobinamide kinase / adenosylcobinamide-phosphate guanylyltransferase: cobU.
Alternative to steps 3-4: Adenosyl cobyrinate hexaamide => Adenosyl cobinamide phosphate. Adenosyl cobyrinate hexaamide + D-1-Aminopropan-2-ol O-phosphate + ATP <=> Adenosyl cobinamide phosphate + ADP + Orthophosphate (R06529, EC 6.3.1.10). Catalysed by cobalamin biosynthesis protein CobC: F0U83_08455; adenosylcobinamide-phosphate synthase: F0U83_08460.
5. Adenosyl cobinamide phosphate => Adenosine-GDP-cobinamide. Adenosyl cobinamide phosphate + GTP <=> Adenosine-GDP-cobinamide + Diphosphate (R05222, EC 2.7.7.62). Catalysed by adenosylcobinamide kinase / adenosylcobinamide-phosphate guanylyltransferase: cobU.
6. New starting compound: Dimethylbenzimidazole => N1-(5-Phospho-alpha-D-ribosyl)-5,6-dimethylbenzimidazole. Nicotinate D-ribonucleotide + Dimethylbenzimidazole <=> Nicotinate + N1-(5-Phospho-alpha-D-ribosyl)-5,6-dimethylbenzimidazole + H+ (R04148, EC 2.4.2.21). Catalysed by nicotinate-nucleotide--dimethylbenzimidazole phosphoribosyltransferase: cobT (F0U83_08440).
7. N1-(5-Phospho-alpha-D-ribosyl)-5,6-dimethylbenzimidazole => alpha-Ribazole. N1-(5-Phospho-alpha-D-ribosyl)-5,6-dimethylbenzimidazole + H2O <=> alpha-Ribazole + Orthophosphate (R04594, EC 3.1.3.73). Catalysed by alpha-ribazole phosphatase: F0U83_08435.
8. Adenosine-GDP-cobinamide + alpha-Ribazole => Cobamide coenzyme. Cobamide coenzyme + GMP <=> Adenosine-GDP-cobinamide + alpha-Ribazole (R05223, EC 2.7.8.26). Catalysed by adenosylcobinamide-GDP ribazoletransferase: F0U83_08430.

Pimeloyl-ACP biosynthesis, BioC-BioH pathway, malonyl-ACP => pimeloyl-ACP (module M00572, complete in this genome):
1. Malonyl-[acyl-carrier protein] => Malonyl-[acp] methyl ester. S-Adenosyl-L-methionine + Malonyl-[acyl-carrier protein] <=> S-Adenosyl-L-homocysteine + Malonyl-[acp] methyl ester (R09543, EC 2.1.1.197). Catalysed by malonyl-CoA O-methyltransferase: bioC (F0U83_03960).
2. Malonyl-[acp] methyl ester => 3-Ketoglutaryl-[acp] methyl ester. Malonyl-[acp] methyl ester + Malonyl-[acyl-carrier protein] <=> 3-Ketoglutaryl-[acp] methyl ester + CO2 + Acyl-carrier protein (R10115, EC 2.3.1.179, 2.3.1.41). Catalysed by 3-oxoacyl-[acyl-carrier-protein] synthase I: fabB (F0U83_15585); 3-oxoacyl-[acyl-carrier-protein] synthase II: fabF (F0U83_10150).
3. 3-Ketoglutaryl-[acp] methyl ester => 3-Hydroxyglutaryl-[acp] methyl ester. 3-Ketoglutaryl-[acp] methyl ester + NADPH + H+ <=> 3-Hydroxyglutaryl-[acp] methyl ester + NADP+ (R10116, EC 1.1.1.100). Catalysed by 3-oxoacyl-[acyl-carrier protein] reductase: fabG (F0U83_10160), F0U83_12265.
4. 3-Hydroxyglutaryl-[acp] methyl ester => Enoylglutaryl-[acp] methyl ester. 3-Hydroxyglutaryl-[acp] methyl ester <=> Enoylglutaryl-[acp] methyl ester + H2O (R10117, EC 4.2.1.59). Catalysed by 3-hydroxyacyl-[acyl-carrier-protein] dehydratase: fabZ (F0U83_02810).
5. Enoylglutaryl-[acp] methyl ester => Glutaryl-[acp] methyl ester. Enoylglutaryl-[acp] methyl ester + NADPH + H+ <=> Glutaryl-[acp] methyl ester + NADP+ (R10118, EC 1.3.1.10). Catalysed by enoyl-[acyl-carrier protein] reductase I: fabI (F0U83_16490).
6. Glutaryl-[acp] methyl ester => 3-Ketopimeloyl-[acp] methyl ester. Glutaryl-[acp] methyl ester + Malonyl-[acyl-carrier protein] <=> 3-Ketopimeloyl-[acp] methyl ester + CO2 + Acyl-carrier protein (R10119, EC 2.3.1.179, 2.3.1.41). Catalysed by 3-oxoacyl-[acyl-carrier-protein] synthase I: fabB; 3-oxoacyl-[acyl-carrier-protein] synthase II: fabF.
7. 3-Ketopimeloyl-[acp] methyl ester => 3-Hydroxypimeloyl-[acp] methyl ester. 3-Ketopimeloyl-[acp] methyl ester + NADPH + H+ <=> 3-Hydroxypimeloyl-[acp] methyl ester + NADP+ (R10120, EC 1.1.1.100). Catalysed by 3-oxoacyl-[acyl-carrier protein] reductase: fabG, F0U83_12265.
8. 3-Hydroxypimeloyl-[acp] methyl ester => Enoylpimeloyl-[acp] methyl ester. 3-Hydroxypimeloyl-[acp] methyl ester <=> Enoylpimeloyl-[acp] methyl ester + H2O (R10121, EC 4.2.1.59). Catalysed by 3-hydroxyacyl-[acyl-carrier-protein] dehydratase: fabZ.
9. Enoylpimeloyl-[acp] methyl ester => Pimeloyl-[acyl-carrier protein] methyl ester. Enoylpimeloyl-[acp] methyl ester + NADPH + H+ <=> Pimeloyl-[acyl-carrier protein] methyl ester + NADP+ (R10122, EC 1.3.1.10). Catalysed by enoyl-[acyl-carrier protein] reductase I: fabI.
10. Pimeloyl-[acyl-carrier protein] methyl ester => Pimeloyl-[acyl-carrier protein]. Pimeloyl-[acyl-carrier protein] methyl ester + H2O <=> Pimeloyl-[acyl-carrier protein] + Methanol (R09725, EC 3.1.1.85). Catalysed by pimeloyl-[acyl-carrier protein] methyl ester esterase: bioH (F0U83_03955).

Riboflavin biosynthesis, plants and bacteria, GTP => riboflavin/FMN/FAD (module M00125, complete in this genome):
1. GTP => 2,5-Diamino-6-(5-phospho-D-ribosylamino)pyrimidin-4(3H)-one. GTP + 4 H2O <=> Formate + 2,5-Diamino-6-(5-phospho-D-ribosylamino)pyrimidin-4(3H)-one + 2 Orthophosphate (R00425, EC 3.5.4.25). Catalysed by GTP cyclohydrolase II: ribA (F0U83_01930); 3,4-dihydroxy 2-butanone 4-phosphate synthase / GTP cyclohydrolase II: ribB (F0U83_01890).
2. 2,5-Diamino-6-(5-phospho-D-ribosylamino)pyrimidin-4(3H)-one => 5-Amino-6-(5'-phosphoribosylamino)uracil. 2,5-Diamino-6-(5-phospho-D-ribosylamino)pyrimidin-4(3H)-one + H2O <=> 5-Amino-6-(5'-phosphoribosylamino)uracil + Ammonia (R03459, EC 3.5.4.26). Catalysed by diaminohydroxyphosphoribosylaminopyrimidine deaminase / 5-amino-6-(5-phosphoribosylamino)uracil reductase: ribD (F0U83_01880).
3. 5-Amino-6-(5'-phosphoribosylamino)uracil => 5-Amino-6-(5'-phospho-D-ribitylamino)uracil. 5-Amino-6-(5'-phospho-D-ribitylamino)uracil + NADP+ <=> 5-Amino-6-(5'-phosphoribosylamino)uracil + NADPH + H+ (R03458, EC 1.1.1.193). Catalysed by diaminohydroxyphosphoribosylaminopyrimidine deaminase / 5-amino-6-(5-phosphoribosylamino)uracil reductase: ribD.
4. 5-Amino-6-(5'-phospho-D-ribitylamino)uracil => 5-Amino-6-(1-D-ribitylamino)uracil. 5-Amino-6-(5'-phospho-D-ribitylamino)uracil + H2O <=> 5-Amino-6-(1-D-ribitylamino)uracil + Orthophosphate (R07280, EC 3.1.3.104). Catalysed by FMN hydrolase / 5-amino-6-(5-phospho-D-ribitylamino)uracil phosphatase: F0U83_01395.
5. New starting compound: D-Ribulose 5-phosphate => L-3,4-Dihydroxybutan-2-one 4-phosphate. D-Ribulose 5-phosphate <=> L-3,4-Dihydroxybutan-2-one 4-phosphate + Formate (R07281, EC 4.1.99.12). Catalysed by 3,4-dihydroxy 2-butanone 4-phosphate synthase / GTP cyclohydrolase II: ribB.
6. 5-Amino-6-(1-D-ribitylamino)uracil + L-3,4-Dihydroxybutan-2-one 4-phosphate => 6,7-Dimethyl-8-(D-ribityl)lumazine. 5-Amino-6-(1-D-ribitylamino)uracil + L-3,4-Dihydroxybutan-2-one 4-phosphate <=> 6,7-Dimethyl-8-(D-ribityl)lumazine + 2 H2O + Orthophosphate (R04457, EC 2.5.1.78). Catalysed by 6,7-dimethyl-8-ribityllumazine synthase: ribE (F0U83_01895).
7. 6,7-Dimethyl-8-(D-ribityl)lumazine => Riboflavin. 2 6,7-Dimethyl-8-(D-ribityl)lumazine <=> Riboflavin + 5-Amino-6-(1-D-ribitylamino)uracil (R00066, EC 2.5.1.9). Catalysed by riboflavin synthase: F0U83_01885, F0U83_06135.
8. Riboflavin => FMN. ATP + Riboflavin <=> ADP + FMN (R00549, EC 2.7.1.26). Catalysed by riboflavin kinase / FMN adenylyltransferase: ribF (F0U83_15535).
9. FMN => FAD. ATP + FMN <=> Diphosphate + FAD (R00161, EC 2.7.7.2). Catalysed by riboflavin kinase / FMN adenylyltransferase: ribF.

Ubiquinone biosynthesis, prokaryotes, chorismate (+ polyprenyl-PP) => ubiquinol (module M00117, complete in this genome):
1. Chorismate <=> 4-Hydroxybenzoate. 4-Hydroxybenzoate + Pyruvate <=> Chorismate (R01302, EC 4.1.3.40). Catalysed by chorismate lyase: F0U83_16635.
2. 4-Hydroxybenzoate + all-trans-Polyprenyl diphosphate => 4-Hydroxy-3-polyprenylbenzoate. all-trans-Polyprenyl diphosphate + 4-Hydroxybenzoate <=> 4-Hydroxy-3-polyprenylbenzoate + Diphosphate (R05000, EC 2.5.1.39). Catalysed by 4-hydroxybenzoate polyprenyltransferase: F0U83_16640.
3. 4-Hydroxy-3-polyprenylbenzoate => 2-Polyprenylphenol. 2-Polyprenylphenol + CO2 <=> 4-Hydroxy-3-polyprenylbenzoate (R04985, EC 4.1.1.98). Catalysed by 4-hydroxy-3-polyprenylbenzoate decarboxylase: ubiD (F0U83_16075); flavin prenyltransferase: F0U83_13020.
4. 2-Polyprenylphenol => 2-Polyprenyl-6-hydroxyphenol. 2-Polyprenylphenol + NADPH + H+ + Oxygen <=> 2-Polyprenyl-6-hydroxyphenol + NADP+ + H2O (R08768, EC 1.14.13.240). Catalysed by 2-polyprenylphenol 6-hydroxylase: F0U83_15985.
5. 2-Polyprenyl-6-hydroxyphenol => 2-Polyprenyl-6-methoxyphenol. 2-Polyprenyl-6-hydroxyphenol + S-Adenosyl-L-methionine <=> 2-Polyprenyl-6-methoxyphenol + S-Adenosyl-L-homocysteine (R08769, EC 2.1.1.222). Catalysed by 2-polyprenyl-6-hydroxyphenyl methylase / 3-demethylubiquinone-9 3-methyltransferase: ubiG (F0U83_04160).
6. 2-Polyprenyl-6-methoxyphenol => 2-Methoxy-6-all-trans-polyprenyl-1,4-benzoquinol. 2-Polyprenyl-6-methoxyphenol + Oxygen <=> 2-Methoxy-6-all-trans-polyprenyl-1,4-benzoquinol + H2O (R12658, EC 1.14.13.-). Catalysed by 2-octaprenyl-6-methoxyphenol hydroxylase: ubiH (F0U83_15990).
7. 2-Methoxy-6-all-trans-polyprenyl-1,4-benzoquinol => 5-Methoxy-2-methyl-3-(all-trans-polyprenyl)benzene-1,4-diol. S-Adenosyl-L-methionine + 2-Methoxy-6-all-trans-polyprenyl-1,4-benzoquinol <=> S-Adenosyl-L-homocysteine + 5-Methoxy-2-methyl-3-(all-trans-polyprenyl)benzene-1,4-diol (R09737, EC 2.1.1.201). Catalysed by demethylmenaquinone methyltransferase / 2-methoxy-6-polyprenyl-1,4-benzoquinol methylase: ubiE (F0U83_01685).
8. 5-Methoxy-2-methyl-3-(all-trans-polyprenyl)benzene-1,4-diol => 3-Demethylubiquinol. 5-Methoxy-2-methyl-3-(all-trans-polyprenyl)benzene-1,4-diol + Reduced acceptor + Oxygen <=> 3-Demethylubiquinol + Acceptor + H2O (R12067, EC 1.14.99.60). Catalysed by 3-demethoxyubiquinol 3-hydroxylase: F0U83_08530.
9. 3-Demethylubiquinol => Ubiquinol. S-Adenosyl-L-methionine + 3-Demethylubiquinol <=> S-Adenosyl-L-homocysteine + Ubiquinol (R12657, EC 2.1.1.64). Catalysed by 2-polyprenyl-6-hydroxyphenyl methylase / 3-demethylubiquinone-9 3-methyltransferase: ubiG.

Siroheme biosynthesis, glutamyl-tRNA => siroheme (module M00846, complete in this genome):
1. L-Glutamyl-tRNA(Glu) => (S)-4-Amino-5-oxopentanoate. Reaction R04109 (F0U83_14510), as in step 2 of module M00121.
2. (S)-4-Amino-5-oxopentanoate => 5-Aminolevulinate. Reaction R02272 (hemL), as in step 3 of module M00121.
3. 5-Aminolevulinate => Porphobilinogen. Reaction R00036 (hemB), as in step 4 of module M00121.
4. Porphobilinogen => Hydroxymethylbilane. Reaction R00084 (hemC), as in step 5 of module M00121.
5. Hydroxymethylbilane => Uroporphyrinogen III. Reaction R03165 (F0U83_16055), as in step 6 of module M00121.
6. Uroporphyrinogen III => Precorrin 2. 2 S-Adenosyl-L-methionine + Uroporphyrinogen III <=> 2 S-Adenosyl-L-homocysteine + Precorrin 2 (R03194, EC 2.1.1.107). Catalysed by uroporphyrin-III C-methyltransferase / precorrin-2 dehydrogenase / sirohydrochlorin ferrochelatase: cobA (F0U83_04870); uroporphyrin-III C-methyltransferase: F0U83_16060.
7. Precorrin 2 => Sirohydrochlorin. Precorrin 2 + NAD+ <=> Sirohydrochlorin + NADH + H+ (R03947, EC 1.3.1.76). Catalysed by uroporphyrin-III C-methyltransferase / precorrin-2 dehydrogenase / sirohydrochlorin ferrochelatase: cobA.
8. Sirohydrochlorin => Siroheme. Siroheme + 2 H+ <=> Fe2+ + Sirohydrochlorin (R02864, EC 4.99.1.4). Catalysed by uroporphyrin-III C-methyltransferase / precorrin-2 dehydrogenase / sirohydrochlorin ferrochelatase: cobA.

Tetrahydrofolate biosynthesis, GTP => THF (module M00126, complete in this genome):
1. GTP => Formamidopyrimidine nucleoside triphosphate. GTP + H2O <=> Formamidopyrimidine nucleoside triphosphate (R00428, EC 3.5.4.16). Catalysed by GTP cyclohydrolase IA: folE (F0U83_00700), folE (F0U83_06785); GTP cyclohydrolase IB: F0U83_06700.
2. Formamidopyrimidine nucleoside triphosphate => 2,5-Diaminopyrimidine nucleoside triphosphate. Formamidopyrimidine nucleoside triphosphate + H2O <=> 2,5-Diaminopyrimidine nucleoside triphosphate + Formate (R05046, EC 3.5.4.16). Catalysed by GTP cyclohydrolase IA: folE; GTP cyclohydrolase IB: F0U83_06700.
3. 2,5-Diaminopyrimidine nucleoside triphosphate <=> 2,5-Diamino-6-(5'-triphosphoryl-3',4'-trihydroxy-2'-oxopentyl)-amino-4-oxopyrimidine (R05048, EC 3.5.4.16). Catalysed by GTP cyclohydrolase IA: folE; GTP cyclohydrolase IB: F0U83_06700.
4. 2,5-Diamino-6-(5'-triphosphoryl-3',4'-trihydroxy-2'-oxopentyl)-amino-4-oxopyrimidine => 7,8-Dihydroneopterin 3'-triphosphate. 7,8-Dihydroneopterin 3'-triphosphate + H2O <=> 2,5-Diamino-6-(5'-triphosphoryl-3',4'-trihydroxy-2'-oxopentyl)-amino-4-oxopyrimidine (R04639, EC 3.5.4.16). Catalysed by GTP cyclohydrolase IA: folE; GTP cyclohydrolase IB: F0U83_06700.
5. 7,8-Dihydroneopterin 3'-triphosphate => Dihydroneopterin phosphate. Reaction R04638. No gene is listed for this step.
6. Dihydroneopterin phosphate => 7,8-Dihydroneopterin. Reaction R04621. No gene is listed for this step.
Alternative to steps 5-6: 7,8-Dihydroneopterin 3'-triphosphate => 7,8-Dihydroneopterin. 7,8-Dihydroneopterin 3'-triphosphate + 3 H2O <=> 7,8-Dihydroneopterin + 3 Orthophosphate (R04620, EC 3.1.3.1). Catalysed by alkaline phosphatase D: F0U83_07435.
7. 7,8-Dihydroneopterin => 6-(Hydroxymethyl)-7,8-dihydropterin. 7,8-Dihydroneopterin <=> Glycolaldehyde + 6-(Hydroxymethyl)-7,8-dihydropterin (R03504, EC 4.1.2.25). Catalysed by 7,8-dihydroneopterin aldolase/epimerase/oxygenase: folB (F0U83_03760).
8. 6-(Hydroxymethyl)-7,8-dihydropterin => 6-Hydroxymethyl-7,8-dihydropterin diphosphate. ATP + 6-(Hydroxymethyl)-7,8-dihydropterin <=> AMP + 6-Hydroxymethyl-7,8-dihydropterin diphosphate (R03503, EC 2.7.6.3). Catalysed by 2-amino-4-hydroxy-6-hydroxymethyldihydropteridine diphosphokinase: folK (F0U83_03765), folK (F0U83_15170).
9. From the product of step 7: 6-(Hydroxymethyl)-7,8-dihydropterin => Dihydropteroate. 6-(Hydroxymethyl)-7,8-dihydropterin + 4-Aminobenzoate <=> Dihydropteroate + H2O (R03066, EC 2.5.1.15). Catalysed by dihydropteroate synthase: folP (F0U83_15275).
10. From the product of step 8: 6-Hydroxymethyl-7,8-dihydropterin diphosphate => Dihydropteroate. 6-Hydroxymethyl-7,8-dihydropterin diphosphate + 4-Aminobenzoate <=> Diphosphate + Dihydropteroate (R03067, EC 2.5.1.15). Catalysed by dihydropteroate synthase: folP.
11. Dihydropteroate => Dihydrofolate. ATP + Dihydropteroate + L-Glutamate <=> ADP + Orthophosphate + Dihydrofolate (R02237, EC 6.3.2.12, 6.3.2.17). Catalysed by dihydrofolate synthase / folylpolyglutamate synthase: folC (F0U83_09650).
12. Dihydrofolate <=> Tetrahydrofolate. Tetrahydrofolate + NAD+ <=> Dihydrofolate + NADH + H+ (R00936, EC 1.5.1.3). Catalysed by dihydrofolate reductase: F0U83_15880. Alternatively: Tetrahydrofolate + NADP+ <=> Dihydrofolate + NADPH + H+ (R00939, EC 1.5.1.3). Catalysed by dihydrofolate reductase: F0U83_15880.

Pyridoxal phosphate biosynthesis, erythrose-4P => pyridoxal-P (module M00124, complete in this genome):
1. D-Erythrose 4-phosphate <=> 4-Phospho-D-erythronate. D-Erythrose 4-phosphate + NAD+ + H2O <=> 4-Phospho-D-erythronate + NADH + H+ (R01825, EC 1.2.1.72). Catalysed by D-erythrose 4-phosphate dehydrogenase: F0U83_01515.
2. 4-Phospho-D-erythronate <=> 2-Oxo-3-hydroxy-4-phosphobutanoate. 4-Phospho-D-erythronate + NAD+ <=> 2-Oxo-3-hydroxy-4-phosphobutanoate + NADH + H+ (R04210, EC 1.1.1.290). Catalysed by erythronate-4-phosphate dehydrogenase: F0U83_10875.
3. 2-Oxo-3-hydroxy-4-phosphobutanoate <=> O-Phospho-4-hydroxy-L-threonine. O-Phospho-4-hydroxy-L-threonine + 2-Oxoglutarate <=> 2-Oxo-3-hydroxy-4-phosphobutanoate + L-Glutamate (R05085, EC 2.6.1.52). Catalysed by phosphoserine aminotransferase: serC (F0U83_04170).
4. O-Phospho-4-hydroxy-L-threonine => 2-Amino-3-oxo-4-phosphonooxybutyrate. O-Phospho-4-hydroxy-L-threonine + NAD+ <=> 2-Amino-3-oxo-4-phosphonooxybutyrate + NADH + H+ (R05681, EC 1.1.1.262). Catalysed by 4-hydroxythreonine-4-phosphate dehydrogenase: pdxA (F0U83_03795).
5. 2-Amino-3-oxo-4-phosphonooxybutyrate => 3-Amino-2-oxopropyl phosphate. 2-Amino-3-oxo-4-phosphonooxybutyrate <=> 3-Amino-2-oxopropyl phosphate + CO2 (R07406, EC 1.1.1.262). Catalysed by 4-hydroxythreonine-4-phosphate dehydrogenase: pdxA.
6. 3-Amino-2-oxopropyl phosphate => Pyridoxine phosphate. 3-Amino-2-oxopropyl phosphate + 1-Deoxy-D-xylulose 5-phosphate <=> Pyridoxine phosphate + Orthophosphate + 2 H2O (R05838, EC 2.6.99.2). Catalysed by pyridoxine 5-phosphate synthase: pdxJ (F0U83_13405).
7. Pyridoxine phosphate => Pyridoxal phosphate. Pyridoxine phosphate + Oxygen <=> Hydrogen peroxide + Pyridoxal phosphate (R00278, EC 1.4.3.5). Catalysed by pyridoxamine 5'-phosphate oxidase: pdxH (F0U83_13890).

Pyrimidine ribonucleotide biosynthesis, UMP => UDP/UTP,CDP/CTP (module M00052, complete in this genome):
1. UMP <=> UDP. ATP + UMP <=> ADP + UDP (R00158, EC 2.7.4.22). Catalysed by uridylate kinase: pyrH (F0U83_02770).
2. UDP <=> UTP. ATP + UDP <=> ADP + UTP (R00156, EC 2.7.4.6). Catalysed by nucleoside-diphosphate kinase: F0U83_13540.
3. UTP => CTP. ATP + UTP + Ammonia <=> ADP + Orthophosphate + CTP (R00571, EC 6.3.4.2). Catalysed by CTP synthase: F0U83_02845. Alternatively: ATP + UTP + L-Glutamine + H2O <=> ADP + Orthophosphate + CTP + L-Glutamate (R00573, EC 6.3.4.2). Catalysed by CTP synthase: F0U83_02845.
